blankName (saracardoso/Metabolic_Models): Protein modification
Organism: Homo sapiens
8 reactions and 205 genes.

1. MAR07624, EC 3.2.2.19
   [protein]-omega-N-(ADP-D-ribosyl)-L-arginine + H2O → [protein]-L-arginine + ADP-ribose  (cytosol)
   Genes: ADPRH Closed in the default model.

2. MAR07622, EC 3.5.3.15
   [protein]-L-arginine + H2O → [protein]-L-citrulline + NH4+  (cytosol)
   Genes: PADI2 or PADI3 or PADI1 or PADI4 or PADI6 Closed in the default model.

3. MAR09735
   [protein]-L-citrulline + H2O → [protein] + citrulline  (cytosol) Closed in the default model.

4. MAR07282
   [protein] + asparagine → [protein]-L-asparagine + H2O  (cytosol)

5. MAR07621
   [protein] + arginine → [protein]-L-arginine + H2O  (cytosol) Closed in the default model.

6. MAR07626, EC 3.2.2.19
   H2O + N(omega)-(ADP-D-ribosyl)-L-arginine → ADP-ribose + arginine  (cytosol)
   Genes: ADPRH Closed in the default model.

7. MAR07617, EC 2.7.10.1, 2.7.10.2, 2.7.12.1, 2.7.12.2
   [protein]-L-tyrosine + ATP → [protein]-tyrosine-phosphate + ADP + H+  (cytosol)
   Genes: (ERBB2 and EGFR) or (MAP2K2 and MAP2K1) or (PTK2B and EPHA1 and LCK) or (FLT4 and KDR) or FGR or MATK or DYRK4 or BTK or FYN or CLK1 or INSRR or MUSK or MAP2K3 or EPHA3 or ROS1 or STYK1 or TNK2 or LTK or ERBB3 or MAP2K4 or TIE1 or FGFR2 or FGFR3 or TESK2 or EPHA8 or TXK or MAP2K7 or FGFR1 or EPHA6 or TYRO3 or JAK2 or ABL1 or PTK6 or HCK or BMX or FLT1 or CSK or DYRK1B or TYK2 or JAK3 or MET or EPHB6 or TESK1 or MAP2K6 or FRK or PTK7 or TTK or CLK4 or ITK or PDGFRB or ZAP70 or EPHA4 or TEK or FLT3 or SRMS or DYRK2 or EPHB2 or PDGFRA or EPHA7 or TEC or BLK or MAP2K5 or IGF1R or NTRK3 or LMTK3 or EPHA2 or ABL2 or DYRK3 or EPHA5 or NTRK2 or FER or MERTK or EPHB1 or KIT or DYRK1A or FGFR4 or JAK1 or DDR2 or RYK or MST1R or LMTK2 or SYK or RET or AXL or SPRYD3 or PBK or ROR2 or PTK2 or ALK or INSR or PEAK1 or TNK1 or YES1 or CLK2 or ERBB4 or CLK3 or FES or CSF1R or EPHB3 or EPHA10 or ROR1 or EPHB4 or SRC or NTRK1 or DDR1 or INSL3 or LYN or PRAG1 Closed in the default model.

8. MAR07618, EC 3.1.3.48
   [protein]-tyrosine-phosphate + H2O → [protein]-L-tyrosine + Pi  (cytosol)
   Genes: PTPRN or PTPRU or EYA2 or PTPN3 or PTPN21 or PTPN18 or PTPN23 or CDC14A or DUSP13B or PTPRH or PTPRC or CDC14B or DUSP12 or SSH1 or PTPN4 or MTMR3 or CDKN3 or CDC25B or EYA1 or PTPRS or PTPRZ1 or DUSP3 or PTPMT1 or PTPN5 or DUSP16 or PTPN6 or PTP4A1 or EYA4 or EPM2A or DUSP22 or DNAJC6 or DUSP1 or DUSP4 or PTPRB or PTPN12 or STYXL1 or DUSP9 or PTPRE or PTPRA or DUSP26 or PTPN22 or DUSP5 or DUSP6 or SSH2 or PTPRF or DUSP10 or ACP1 or PTPN7 or DUSP11 or PTPRG or PTPRJ or DUSP15 or PTPRO or PTPN14 or PTPRK or PTPRR or PTPRD or PTPRN2 or DUSP2 or PTPDC1 or EYA3 or CDC25C or DUSP23 or DUSP19 or PTPN13 or CDC25A or DUSP7 or DUSP18 or PTPN9 or FRMPD2 or SSH3 or PTPRM or PTPN2 or PTPN11 or PTP4A2 or PTP4A3 or DUSP8 or DUSP28 or DUSP29 or DUSP21 or PTPRT or PTPN1 or STYXL2 or CHMP4A or TPTE or DUSP14 Closed in the default model.

Genes: ERBB2, EGFR, MAP2K2, MAP2K1, PTK2B, EPHA1, LCK, FLT4, KDR, FGR, MATK, DYRK4, BTK, FYN, CLK1, INSRR, MUSK, MAP2K3, EPHA3, ROS1, STYK1, TNK2, LTK, ERBB3, MAP2K4, TIE1, FGFR2, FGFR3, TESK2, EPHA8, TXK, MAP2K7, FGFR1, EPHA6, TYRO3, JAK2, ABL1, PTK6, HCK, BMX, FLT1, CSK, DYRK1B, TYK2, JAK3, MET, EPHB6, TESK1, MAP2K6, FRK, PTK7, TTK, CLK4, ITK, PDGFRB, ZAP70, EPHA4, TEK, FLT3, SRMS, DYRK2, EPHB2, PDGFRA, EPHA7, TEC, BLK, MAP2K5, IGF1R, NTRK3, LMTK3, EPHA2, ABL2, DYRK3, EPHA5, NTRK2, FER, MERTK, EPHB1, KIT, DYRK1A, FGFR4, JAK1, DDR2, RYK, MST1R, LMTK2, SYK, RET, AXL, SPRYD3, PBK, ROR2, PTK2, ALK, INSR, PEAK1, TNK1, YES1, CLK2, ERBB4, CLK3, FES, CSF1R, EPHB3, EPHA10, ROR1, EPHB4, SRC, NTRK1, DDR1, INSL3, LYN, PRAG1, PTPRN, PTPRU, EYA2, PTPN3, PTPN21, PTPN18, PTPN23, CDC14A, DUSP13B, PTPRH, PTPRC, CDC14B, DUSP12, SSH1, PTPN4, MTMR3, CDKN3, CDC25B, EYA1, PTPRS, PTPRZ1, DUSP3, PTPMT1, PTPN5, DUSP16, PTPN6, PTP4A1, EYA4, EPM2A, DUSP22, DNAJC6, DUSP1, DUSP4, PTPRB, PTPN12, STYXL1, DUSP9, PTPRE, PTPRA, DUSP26, PTPN22, DUSP5, DUSP6, SSH2, PTPRF, DUSP10, ACP1, PTPN7, DUSP11, PTPRG, PTPRJ, DUSP15, PTPRO, PTPN14, PTPRK, PTPRR, PTPRD, PTPRN2, DUSP2, PTPDC1, EYA3, CDC25C, DUSP23, DUSP19, PTPN13, CDC25A, DUSP7, DUSP18, PTPN9, FRMPD2, SSH3, PTPRM, PTPN2, PTPN11, PTP4A2, PTP4A3, DUSP8, DUSP28, DUSP29, DUSP21, PTPRT, PTPN1, STYXL2, CHMP4A, TPTE, DUSP14, PADI2, PADI3, PADI1, PADI4, PADI6, ADPRH